A KEGG organism pathway
Organism: Chlamydia trachomatis J/6276tet1 (Prokaryotes > Bacteria > Chlamydiota > Chlamydia)
Derived from the reference map by orthology, which does not show that the pathway is active here.

Genes
  CTJTET1_03845: type III secretion system protein [K02409]
  CTJTET1_03840: hypothetical protein [K02411]
  CTJTET1_03835: type III secretion system ATPase [K02412; EC 7.4.2.8]
  CTJTET1_03585: type III secretion system protein [K02417]
  CTJTET1_00320: type III secretion system protein [K02400]
  CTJTET1_03270: RNA polymerase sigma factor [K03086]
  CTJTET1_03240: RNA polymerase factor sigma-54 [K03092]
  CTJTET1_00325: RNA polymerase sigma factor sigma-28 [K02405]

This pathway is Flagellar assembly - Chlamydia trachomatis J/6276tet1.
KEGG pathway ctjt02040
Class: Cellular Processes > Cell motility
